Reactions with no subsystem in an organism or community that the file does not name (part 11 of 38)
Subsystem of metacyc_16_0_correct_with_REVERSE (sthiele/pyasp), a genome-scale metabolic model of an organism or community that the file does not name. It holds 8224 reactions.

reaction | equation | compartment | EC | gene rule | PMID
_1.1.1.254-RXN: 1.1.1.254-RXN | D-carnitine: C7H15NO3 + NAD+: C21H26N7O14P2 <-> 3-dehydrocarnitine: C7H13NO3 + NADH: C21H27N7O14P2 + H+: H | CCO-CYTOSOL | - | - | -
_1.1.1.260-RXN: 1.1.1.260-RXN | NAD+: C21H26N7O14P2 + sulcatol: C8H16O <-> 6-methyl-5-hepten-2-one: C8H14O + H+: H + NADH: C21H27N7O14P2 | CCO-CYTOSOL | - | - | -
_1.1.1.260-RXN_REVERSE: 1.1.1.260-RXN_REVERSE | 6-methyl-5-hepten-2-one: C8H14O + H+: H + NADH: C21H27N7O14P2 -> sulcatol: C8H16O + NAD+: C21H26N7O14P2 | CCO-CYTOSOL | - | - | -
_1.1.1.259-RXN: 1.1.1.259-RXN | 3-hydroxypimelyl-CoA: C28H41N7O20P3S + NAD+: C21H26N7O14P2 -> H+: H + NADH: C21H27N7O14P2 + 3-oxopimelyl-CoA: C28H39N7O20P3S | CCO-CYTOSOL | - | - | -
_1.1.1.291-RXN: 1.1.1.291-RXN | (S)-2-formylglutarate: C6H6O5 + NADH: C21H27N7O14P2 + H+: H -> (S)-2-hydroxymethylglutarate: C6H8O5 + NAD+: C21H26N7O14P2 | CCO-CYTOSOL | - | - | -
_1.1.1.262-RXN: 1.1.1.262-RXN | 4-phospho-hydroxy-L-threonine: C4H8NO7P + NAD+: C21H26N7O14P2 -> 2 H+: H + NADH: C21H27N7O14P2 + (2S)-2-amino-3-oxo-4-phosphonooxybutanoate: C4H5NO7P | CCO-CYTOSOL | - | - | -
_1.1.1.52-RXN: 1.1.1.52-RXN | lithocholate: C24H39O3 + NAD+: C21H26N7O14P2 <-> 3-oxo-5-beta-cholanate: C24H37O3 + NADH: C21H27N7O14P2 + H+: H | CCO-CYTOSOL | - | - | -
_1.1.1.53-RXN: 1.1.1.53-RXN | androstan-3alpha,17beta-diol: C19H32O2 + NAD+: C21H26N7O14P2 <-> 17-beta-hydroxyandrostan-3-one: C19H30O2 + NADH: C21H27N7O14P2 + H+: H | CCO-CYTOSOL | - | - | -
_1.1.1.8-RXN: 1.1.1.8-RXN | sn-glycerol-3-phosphate: C3H7O6P + NAD+: C21H26N7O14P2 <-> dihydroxyacetone phosphate: C3H5O6P + NADH: C21H27N7O14P2 + H+: H | CCO-CYTOSOL | - | - | -
_2.3.1.42-RXN: 2.3.1.42-RXN | an acyl-CoA: + dihydroxyacetone phosphate: C3H5O6P <-> an acylglycerone phosphate: + coenzyme A: C21H32N7O16P3S | CCO-CYTOSOL | - | - | -
_2.3.1.173-RXN: 2.3.1.173-RXN | 4-coumaroyl-CoA: C30H38N7O18P3S + a flavonol 3-O-(beta-D-glucosyl-(1-2)-beta-D-glucosyl (1-2)-beta-D-glucoside): <-> coenzyme A: C21H32N7O16P3S + a flavonol 3-O-(6-(4-coumaroyl)-beta-D glucosyl-(1-2)-beta-D-glucosyl-(1-2)-beta-D-glucoside): | CCO-CYTOSOL | - | - | -
RXN1G-574: arachidoyl-[acyl-carrier protein] reductase | an arachidoyl-[acp]: + coenzyme A: C21H32N7O16P3S -> arachidoyl-CoA: C41H70N7O17P3S + a holo-[acp]: | CCO-CYTOSOL | - | - | -
MYRPALMTRAN-RXN_REVERSE | KDO2-lipid A, cold adapted: C114H202N2O39P2 + a holo-[acp]: -> KDO2-(palmitoleoyl)-lipid IVA: C100H176N2O38P2 + a myristoyl-[acp]: | CCO-CYTOSOL | - | - | -
RXN0-1138_REVERSE | a holo-[acp]: + a [glycine-cleavage complex H protein] N6-(lipoyl)lysine: -> a lipoyl-[acp]: + an apo glycine-cleavage complex H protein: | CCO-CYTOSOL | - | - | -
ACYLGPEACYLTRANS-RXN_REVERSE | a holo-[acp]: + an L-1-phosphatidyl-ethanolamine: -> a 1-lyso-2-acyl-sn-glycero-3-phosphoethanolamine: + an acyl-[acp]: | CCO-CYTOSOL | - | - | -
_1.3.1.39-RXN: 1.3.1.39-RXN | an acyl-[acp]: + NADP+: C21H25N7O17P3 <-> a trans-delta2-enoyl-acyl-[acp]: + NADPH: C21H26N7O17P3 + H+: H | CCO-CYTOSOL | - | - | -
_1.14.13.42-RXN: 1.14.13.42-RXN | H+: H + oxygen: O2 + NADPH: C21H26N7O17P3 + 4-hydroxyphenylacetonitrile: C8H7NO -> H2O: H2O + NADP+: C21H25N7O17P3 + (S)-4-hydroxymandelonitrile: C8H7NO2 | CCO-CYTOSOL | - | - | -
ALBENDAZOLE-MONOOXYGENASE-RXN: albendazole,NADPH:oxygen oxidoreductase (sulfoxide-forming) | H+: H + oxygen: O2 + NADPH: C21H26N7O17P3 + albendazole: C12H15N3O2S <-> H2O: H2O + NADP+: C21H25N7O17P3 + albendazole s-oxide: C12H15N3O3S | CCO-CYTOSOL | - | - | -
ALBENDAZOLE-MONOOXYGENASE-RXN_REVERSE | H2O: H2O + NADP+: C21H25N7O17P3 + albendazole s-oxide: C12H15N3O3S -> oxygen: O2 + H+: H + albendazole: C12H15N3O2S + NADPH: C21H26N7O17P3 | CCO-CYTOSOL | - | - | -
_1.14.13.55-RXN: 1.14.13.55-RXN | H+: H + oxygen: O2 + NADPH: C21H26N7O17P3 + protopine: C20H19NO5 -> H2O: H2O + NADP+: C21H25N7O17P3 + 6-hydroxyprotopine: C20H19NO6 | CCO-CYTOSOL | - | - | -
CYCLOPENTANONE-MONOOXYGENASE-RXN: cyclopentanone,NADPH:oxygen oxidoreductase (5-hydroxylating, | H+: H + oxygen: O2 + NADPH: C21H26N7O17P3 + cyclopentanone: C5H8O <-> H2O: H2O + NADP+: C21H25N7O17P3 + 5-valerolactone: C5H8O2 | CCO-CYTOSOL | - | - | -
FLAVONOID-3-MONOOXYGENASE-RXN: Flavonoid 3'-hydroxylase | a flavonoid: + oxygen: O2 + NADPH: C21H26N7O17P3 + H+: H <-> a 3+-hydroxy-flavonoid: + H2O: H2O + NADP+: C21H25N7O17P3 | CCO-CYTOSOL | - | - | -
RXN-11052: 3-epi-6-deoxocathasterone 2,3-monooxygenase | 6-deoxocathasterone: C28H50O2 + oxygen: O2 + NADPH: C21H26N7O17P3 + H+: H <-> 6-deoxotyphasterol: C28H50O3 + NADP+: C21H25N7O17P3 + H2O: H2O | CCO-CYTOSOL | - | - | -
RXN-11052_REVERSE | H2O: H2O + NADP+: C21H25N7O17P3 + 6-deoxotyphasterol: C28H50O3 -> 6-deoxocathasterone: C28H50O2 + oxygen: O2 + H+: H + NADPH: C21H26N7O17P3 | CCO-CYTOSOL | - | - | -
_1.14.13.56-RXN: 1.14.13.56-RXN | H+: H + oxygen: O2 + NADPH: C21H26N7O17P3 + dihydrosanguinarine: C20H15NO4 -> H2O: H2O + NADP+: C21H25N7O17P3 + 10-hydroxydihydrosanguinarine: C20H15NO5 | CCO-CYTOSOL | - | - | -
RXN-11846: CYP Ge-3 | an isoflavone: + NADPH: C21H26N7O17P3 + H+: H + oxygen: O2 <-> a 2+-hydroxyisoflavone: C15H10O3 + NADP+: C21H25N7O17P3 + H2O: H2O | CCO-CYTOSOL | - | - | -
RXN-12525: (+)-alpha-santalene monooxygenase | (+)-alpha-santalene: C15H24 + oxygen: O2 + NADPH: C21H26N7O17P3 + H+: H <-> (+)-alpha-santalol: C15H24O + H2O: H2O + NADP+: C21H25N7O17P3 | CCO-CYTOSOL | - | - | -
RXN-12525_REVERSE | H2O: H2O + NADP+: C21H25N7O17P3 + (+)-alpha-santalol: C15H24O -> oxygen: O2 + H+: H + (+)-alpha-santalene: C15H24 + NADPH: C21H26N7O17P3 | CCO-CYTOSOL | - | - | -
_1.14.13.57-RXN: 1.14.13.57-RXN | H+: H + oxygen: O2 + NADPH: C21H26N7O17P3 + dihydrochelirubine: C21H17NO5 -> H2O: H2O + NADP+: C21H25N7O17P3 + 12-hydroxydihydrochelirubine: C21H17NO6 | CCO-CYTOSOL | - | - | -
RXN-7783: flavanone,NADPH:oxygen oxidoreductase | a flavanone: + NADPH: C21H26N7O17P3 + oxygen: O2 <-> a 3+ hydroxy flavanone: C15H12O3 + NADP+: C21H25N7O17P3 + H2O: H2O | CCO-CYTOSOL | - | - | -
RXN-7817: Ketosteroid,NADPH:oxygen oxidoreductase (20-hydroxylating, | progesterone: C21H30O2 + NADPH: C21H26N7O17P3 + H+: H + oxygen: O2 <-> testosterone acetate: C21H30O3 + NADP+: C21H25N7O17P3 + H2O: H2O | CCO-CYTOSOL | - | - | -
PROGESTERONE-MONOOXYGENASE-RXN_REVERSE | an oxidized electron acceptor: + H2O: H2O + testosterone acetate: C21H30O3 -> progesterone: C21H30O2 + oxygen: O2 + a reduced electron acceptor: | CCO-CYTOSOL | - | - | -
RXN-821: L-proline dehydrogenase | L-proline: C5H9NO2 + an oxidized electron acceptor: <-> (S)-1-pyrroline-5-carboxylate: C5H6NO2 + a reduced electron acceptor: + H+: H | CCO-CYTOSOL | - | - | -
RXN-11185: D-Pro DH | D-proline: C5H9NO2 + an oxidized electron acceptor: <-> delta-(1)-pyrroline 2-carboxylate: C5H6NO2 + a reduced electron acceptor: + H+: H | CCO-CYTOSOL | - | - | -
RXN-11196 | D-proline: C5H9NO2 + a ubiquinone: <-> delta-(1)-pyrroline 2-carboxylate: C5H6NO2 + a ubiquinol: + H+: H | CCO-CYTOSOL | - | - | -
TRANS-L-3-HYDROXYPROLINE-DEHYDRATASE-RXN_REVERSE | H2O: H2O + H+: H + delta-(1)-pyrroline 2-carboxylate: C5H6NO2 -> trans-L-3-hydroxyproline: C5H9NO3 | CCO-CYTOSOL | - | - | -
RXN-11196_REVERSE | a ubiquinol: + H+: H + delta-(1)-pyrroline 2-carboxylate: C5H6NO2 -> a ubiquinone: + D-proline: C5H9NO2 | CCO-CYTOSOL | - | - | -
PRDABST-RXN | H+: H + D-proline: C5H9NO2 + NADH: C21H27N7O14P2 <-> 5-aminopentanoate: C5H11NO2 + NAD+: C21H26N7O14P2 | CCO-CYTOSOL | - | - | -
_1.1.1.269-RXN: 1.1.1.269-RXN | NAD+: C21H26N7O14P2 + 2-(S)-hydroxypropyl-CoM: C5H11O4S2 -> H+: H + 2-oxopropyl-CoM: C5H9O4S2 + NADH: C21H27N7O14P2 | CCO-CYTOSOL | - | - | -
_1.1.1.98-RXN: 1.1.1.98-RXN | NAD+: C21H26N7O14P2 + R-2-hydroxystearate: C18H35O3 <-> H+: H + NADH: C21H27N7O14P2 + 2-oxostearate: C18H33O3 | CCO-CYTOSOL | - | - | -
_1.1.1.99-RXN: 1.1.1.99-RXN | NAD+: C21H26N7O14P2 + (S)-2-hydroxystearate: C18H35O3 <-> H+: H + NADH: C21H27N7O14P2 + 2-oxostearate: C18H33O3 | CCO-CYTOSOL | - | - | -
RXN-9389: carveol dehydrogenase (ambiguous) | a dihydrocarveol: C10H18O + NAD+: C21H26N7O14P2 <-> a dihydrocarvone: C10H16O + NADH: C21H27N7O14P2 + H+: H | CCO-CYTOSOL | - | - | -
RXN-9390: (-)-menthone,NADPH:oxygen oxidoreductase | a dihydrocarvone: C10H16O + NADPH: C21H26N7O17P3 + H+: H + oxygen: O2 <-> a 4-isopropenyl-7-methyloxepan-2-one: C10H16O2 + NADP+: C21H25N7O17P3 + H2O: H2O | CCO-CYTOSOL | - | - | -
RXN-7876 | H+: H + sitosterol: C29H50O + oxygen: O2 + NADPH: C21H26N7O17P3 <-> (22alpha)-hydroxy-sitosterol: C29H50O2 + H2O: H2O + NADP+: C21H25N7O17P3 | CCO-CYTOSOL | - | - | -
RXN-7876_REVERSE | H2O: H2O + (22alpha)-hydroxy-sitosterol: C29H50O2 + NADP+: C21H25N7O17P3 -> oxygen: O2 + H+: H + NADPH: C21H26N7O17P3 + sitosterol: C29H50O | CCO-CYTOSOL | - | - | -
RXN-12128: UDP-glucose:sterol 3-O-beta-D-glucosyltransferase | UDP-D-glucose: C15H22N2O17P2 + sitosterol: C29H50O <-> UDP: C9H11N2O12P2 + 3-O-beta-D-glucosyl-beta-sitosterol: C35H60O6 + H+: H | CCO-CYTOSOL | - | - | -
RXN-12128_REVERSE | 3-O-beta-D-glucosyl-beta-sitosterol: C35H60O6 + H+: H + UDP: C9H11N2O12P2 -> UDP-D-glucose: C15H22N2O17P2 + sitosterol: C29H50O | CCO-CYTOSOL | - | - | -
RXN1F-444 | UDP-D-glucose: C15H22N2O17P2 + kaempferol-3-glucoside-7-rhamnoside: C27H30O15 -> H+: H + kaempferol-3-O-gentiobioside-7-O-rhamnoside: C33H40O20 + UDP: C9H11N2O12P2 | CCO-CYTOSOL | - | - | -
RXN-12951 | 2-hydroxy-4(1H)-quinolone: C9H7NO2 + 2 H+: H -> 2,4-dihydroxyquinoline: C9H9NO2 | CCO-CYTOSOL | - | - | -
RXN-12952: RXN-12951 | 4-hydroxy-2(1H)-quinolone: C9H7NO2 + 2 H+: H -> 2,4-dihydroxyquinoline: C9H9NO2 | CCO-CYTOSOL | - | - | -
RXN-1485 | 2 (+)-catechin: C15H14O6 <-> 2 H+: H + 2,3-trans-proanthocyanidin: C30H26O12 | CCO-CYTOSOL | - | - | -
RXN-1485_REVERSE | 2,3-trans-proanthocyanidin: C30H26O12 + 2 H+: H -> 2 (+)-catechin: C15H14O6 | CCO-CYTOSOL | - | - | -
RXN-8315 | H+: H + sulfite: O3S <-> bisulfite: HO3S | CCO-CYTOSOL | - | - | -
RXN-8315_REVERSE | bisulfite: HO3S -> sulfite: O3S + H+: H | CCO-CYTOSOL | - | - | -
RXN-8394 | H+: H + Cu:pyrimidine-2,6-bis(thiocarboxylate): C7H4NO2S2ClCu + carbon tetrachloride: CCl4 <-> Cu:pyrimidine-2,6-bis(thiocarboxylate) radical: C7H4NO2S2Cl2Cu + trichloromethyl radical: CHCl3 | CCO-CYTOSOL | - | - | -
RXN-8395 | Cu:pyrimidine-2,6-bis(thiocarboxylate) radical: C7H4NO2S2Cl2Cu + trichloromethyl radical: CHCl3 <-> H+: H + trichloromethylthioester of Cu:pyrimidine-2,6-bis(thiocarboxylate): C8H4NO2S2Cl5Cu | CCO-CYTOSOL | - | - | -
RXN-8395_REVERSE | H+: H + trichloromethylthioester of Cu:pyrimidine-2,6-bis(thiocarboxylate): C8H4NO2S2Cl5Cu -> trichloromethyl radical: CHCl3 + Cu:pyrimidine-2,6-bis(thiocarboxylate) radical: C7H4NO2S2Cl2Cu | CCO-CYTOSOL | - | - | -
RXN-8394_REVERSE | trichloromethyl radical: CHCl3 + Cu:pyrimidine-2,6-bis(thiocarboxylate) radical: C7H4NO2S2Cl2Cu -> Cu:pyrimidine-2,6-bis(thiocarboxylate): C7H4NO2S2ClCu + H+: H + carbon tetrachloride: CCl4 | CCO-CYTOSOL | - | - | -
RXN-8405 | carbon tetrachloride: CCl4 + OH-: HO + Cu:pyrimidine-2,6-bis(thiocarboxylate): C7H4NO2S2ClCu -> trichloromethanethiol: CHSCl3 + chloride: Cl + Cu:pyrimidine-2-thiocarboxylate, 6-carboxylate: C7H4NO3SClCu | CCO-CYTOSOL | - | - | -
RXN-10111 | 2,5-dichlorophenol: C6H3OCl2 + a reduced electron acceptor: <-> 3-chlorophenol: C6H5OCl + chloride: Cl + an oxidized electron acceptor: | CCO-CYTOSOL | - | - | -
_1.5.99.12-RXN: 1.5.99.12-RXN | N6-dimethylallyladenine: C10H13N5 + an oxidized electron acceptor: + H2O: H2O <-> 3-methyl-2-butenal: C5H8O + a reduced electron acceptor: + adenine: C5H5N5 | CCO-CYTOSOL | - | - | -
ADENPRIBOSYLTRAN-RXN_REVERSE | 5-phospho-alpha-D-ribose 1-diphosphate: C5H8O14P3 + adenine: C5H5N5 -> diphosphate: HO7P2 + AMP: C10H12N5O7P | CCO-CYTOSOL | - | - | -
RXN-12202_REVERSE | a poly-6-phosphogluco-maltodextrin: + phosphate: HO4P + AMP: C10H12N5O7P -> H2O: H2O + ATP: C10H12N5O13P3 + a 6-phosphogluco-maltodextrin: | CCO-CYTOSOL | - | - | -
STREPTOMYCIN-3-ADENYLYLTRANSFERASE-RXN: ATP:streptomycin 3''-adenylyltransferase | streptomycin: C21H42N7O12 + ATP: C10H12N5O13P3 <-> 3++-adenylylstreptomycin: C31H53N12O18P + diphosphate: HO7P2 | CCO-CYTOSOL | - | - | -
STREPTOMYCIN-3-ADENYLYLTRANSFERASE-RXN_REVERSE | diphosphate: HO7P2 + 3++-adenylylstreptomycin: C31H53N12O18P -> streptomycin: C21H42N7O12 + ATP: C10H12N5O13P3 | CCO-CYTOSOL | - | - | -
RXN-12503: Thg1 (ambiguous) | p-tRNAHis: + ATP: C10H12N5O13P3 <-> App-tRNAHis: + diphosphate: HO7P2 | CCO-CYTOSOL | - | - | -
RXN-12503_REVERSE | diphosphate: HO7P2 + App-tRNAHis: -> p-tRNAHis: + ATP: C10H12N5O13P3 | CCO-CYTOSOL | - | - | -
TRNA-CYTIDYLYLTRANSFERASE-RXN: -C-C-A pyrophosphorylase | a tRNA precursor: + 2 CTP: C9H12N3O14P3 + ATP: C10H12N5O13P3 -> a tRNA containing a 3+ CCA end: + 3 diphosphate: HO7P2 | CCO-CYTOSOL | - | - | -
RXN-7673 | H+: H + chlorophyllide b: C35H31N4O6Mg + all-trans-geranyl-geranyl diphosphate: C20H33O7P2 <-> geranylgeranyl-chlorophyll b: C55H64N4O6Mg + diphosphate: HO7P2 | CCO-CYTOSOL | - | - | -
RXN-7673_REVERSE | diphosphate: HO7P2 + geranylgeranyl-chlorophyll b: C55H64N4O6Mg -> H+: H + chlorophyllide b: C35H31N4O6Mg + all-trans-geranyl-geranyl diphosphate: C20H33O7P2 | CCO-CYTOSOL | - | - | -
RXN1F-144: rxn07706 | 2 all-trans-geranyl-geranyl diphosphate: C20H33O7P2 <-> all-trans-phytoene: C40H64 + 2 diphosphate: HO7P2 | CCO-CYTOSOL | - | - | -
RXN-12245_REVERSE | diphosphate: HO7P2 + all-trans-phytoene: C40H64 -> prephytoene diphosphate: C40H65O7P2 | CCO-CYTOSOL | - | - | -
RXN1F-144_REVERSE | 2 diphosphate: HO7P2 + all-trans-phytoene: C40H64 -> 2 all-trans-geranyl-geranyl diphosphate: C20H33O7P2 | CCO-CYTOSOL | - | - | -
_2.5.1.32-RXN: 2.5.1.32-RXN | 2 all-trans-geranyl-geranyl diphosphate: C20H33O7P2 -> prephytoene diphosphate: C40H65O7P2 + diphosphate: HO7P2 | CCO-CYTOSOL | - | - | -
ASPULVINONE-DIMETHYLALLYLTRANSFERASE-RXN: Dimethylallyl-diphosphate:aspulvinone-E dimethylallyltransferase | 2 dimethylallyl diphosphate: C5H9O7P2 + aspulvinone-e: C17H11O5 <-> aspulvinone-h: C27H27O5 + 2 diphosphate: HO7P2 | CCO-CYTOSOL | - | - | -
ASPULVINONE-DIMETHYLALLYLTRANSFERASE-RXN_REVERSE | 2 diphosphate: HO7P2 + aspulvinone-h: C27H27O5 -> 2 dimethylallyl diphosphate: C5H9O7P2 + aspulvinone-e: C17H11O5 | CCO-CYTOSOL | - | - | -
RXN-11191: 7-DMATS | dimethylallyl diphosphate: C5H9O7P2 + L-tryptophan: C11H12N2O2 <-> diphosphate: HO7P2 + 7-(3-methylbut-2-enyl)-L-tryptophan: C16H20N2O2 | CCO-CYTOSOL | - | - | -
RXN-11191_REVERSE | diphosphate: HO7P2 + 7-(3-methylbut-2-enyl)-L-tryptophan: C16H20N2O2 -> L-tryptophan: C11H12N2O2 + dimethylallyl diphosphate: C5H9O7P2 | CCO-CYTOSOL | - | - | -
_2.5.1.36-RXN: 2.5.1.36-RXN | dimethylallyl diphosphate: C5H9O7P2 + (-)-glycinol: C15H12O5 <-> glyceollin I: C20H18O5 + 2 H+: H + diphosphate: HO7P2 | CCO-CYTOSOL | - | - | -
_2.5.1.36-RXN_REVERSE: 2.5.1.36-RXN_REVERSE | diphosphate: HO7P2 + 2 H+: H + glyceollin I: C20H18O5 -> dimethylallyl diphosphate: C5H9O7P2 + (-)-glycinol: C15H12O5 | CCO-CYTOSOL | - | - | -
_2.5.1.67-RXN: 2.5.1.67-RXN | 2 dimethylallyl diphosphate: C5H9O7P2 -> diphosphate: HO7P2 + chrysanthemyl diphosphate: C10H17O7P2 | CCO-CYTOSOL | - | - | -
RXN-11368: 4-hydroxybenzoate nonaprenyltransferase | a polyisoprenyl diphosphate: + 4-hydroxybenzoate: C7H5O3 <-> a 4-hydroxy-3-polyprenylbenzoate: + diphosphate: HO7P2 | CCO-CYTOSOL | - | - | -
_2.5.1.20-RXN: 2.5.1.20-RXN | a poly-cis-polyprenyldiphosphate: + isopentenyl diphosphate: C5H9O7P2 <-> a poly-cis-polyprenyldiphosphate: + diphosphate: HO7P2 | CCO-CYTOSOL | - | - | -
_2.5.1.20-RXN_REVERSE: 2.5.1.20-RXN_REVERSE | diphosphate: HO7P2 + a poly-cis-polyprenyldiphosphate: -> a poly-cis-polyprenyldiphosphate: + isopentenyl diphosphate: C5H9O7P2 | CCO-CYTOSOL | - | - | -
DIPHOSPHOMEVALONTE-DECARBOXYLASE-RXN_REVERSE | phosphate: HO4P + ADP: C10H12N5O10P2 + isopentenyl diphosphate: C5H9O7P2 + CO2: CO2 -> mevalonate-diphosphate: C6H10O10P2 + ATP: C10H12N5O13P3 | CCO-CYTOSOL | - | - | -
_2.7.8.25-RXN: 2.7.8.25-RXN | H+: H + dephospho-CoA: C21H33N7O13P2S + ATP: C10H12N5O13P3 -> 2+-(5-triphosphoribosyl)-3+-dephospho-CoA: C26H41N7O26P5S + adenine: C5H5N5 | CCO-CYTOSOL | - | - | -
ADENPHOSPHOR-RXN_REVERSE | adenine: C5H5N5 + alpha-D-ribose-1-phosphate: C5H9O8P -> adenosine: C10H13N5O4 + phosphate: HO4P | CCO-CYTOSOL | - | - | -
ADENOSYLHOMOCYSTEINASE-RXN_REVERSE | adenosine: C10H13N5O4 + L-homocysteine: C4H9NO2S -> H2O: H2O + S-adenosyl-L-homocysteine: C14H20N6O5S | CCO-CYTOSOL | - | - | -
RXN-7061_REVERSE | S-adenosyl-L-homocysteine: C14H20N6O5S + H+: H + HMDBOA-glucoside: C16H21NO10 -> S-adenosyl-L-methionine: C15H23N6O5S + DIMBOA-beta-D-glucoside: C15H19NO10 | CCO-CYTOSOL | - | - | -
RXN-7022: 2,4-dihydroxy-7-methoxy-2H-1,4-benzoxazin-3(4H)-one 2-D-glucosyltransferase | UDP-D-glucose: C15H22N2O17P2 + DIMBOA: C9H8NO5 <-> DIMBOA-beta-D-glucoside: C15H19NO10 + UDP: C9H11N2O12P2 | CCO-CYTOSOL | - | - | -
RXN-7022_REVERSE | UDP: C9H11N2O12P2 + DIMBOA-beta-D-glucoside: C15H19NO10 -> UDP-D-glucose: C15H22N2O17P2 + DIMBOA: C9H8NO5 | CCO-CYTOSOL | - | - | -
RXN-6142: UDP-glucose:4-aminobenzoate acylglucosyltransferase | UDP-D-glucose: C15H22N2O17P2 + 4-aminobenzoate: C7H6NO2 <-> p-aminobenzoate-beta-D-glucopyranosyl ester: C13H17NO7 + UDP: C9H11N2O12P2 | CCO-CYTOSOL | - | - | -
RXN-6142_REVERSE | p-aminobenzoate-beta-D-glucopyranosyl ester: C13H17NO7 + UDP: C9H11N2O12P2 -> UDP-D-glucose: C15H22N2O17P2 + 4-aminobenzoate: C7H6NO2 | CCO-CYTOSOL | - | - | -
ADCLY-RXN_REVERSE | pyruvate: C3H3O3 + H+: H + 4-aminobenzoate: C7H6NO2 -> 4-amino-4-deoxychorismate: C10H10NO5 | CCO-CYTOSOL | - | - | -
PABASYN-RXN_REVERSE | L-glutamate: C5H8NO4 + 4-amino-4-deoxychorismate: C10H10NO5 -> chorismate: C10H8O6 + L-glutamine: C5H10N2O3 | CCO-CYTOSOL | - | - | -
CHORISMATE-SYNTHASE-RXN_REVERSE | phosphate: HO4P + chorismate: C10H8O6 -> 5-enolpyruvyl-shikimate-3-phosphate: C10H9O10P | CCO-CYTOSOL | - | - | -
_2.5.1.19-RXN_REVERSE: 2.5.1.19-RXN_REVERSE | 5-enolpyruvyl-shikimate-3-phosphate: C10H9O10P + phosphate: HO4P -> phosphoenolpyruvate: C3H2O6P + shikimate-3-phosphate: C7H8O8P | CCO-CYTOSOL | - | - | -
RXN-12809: Rhizobium leguminosarum exopolysaccharide glucosyl ketal-pyruvate-transferase | [6)-D-GlcA-beta-(1-4)-2-O-Ac-D-GlcA-beta-(1-4)-D-Glc-beta-(1-4)-[3-O-CH3-CH2CH(OH)C(O)-D-Gal-beta-(1-3)-D-Glc-beta-(1-4)-D-Glc-beta-(1-4)-D-Glc-beta-(1-6)]-2-O-Ac-D-Glc-alpha-(1-: + phosphoenolpyruvate: C3H2O6P <-> [6)-D-GlcA-beta-(1-4)-2-O-Ac-D-GlcA-beta-(1-4)-D-Glc-beta-(1-4)-[3-O-CH3-CH2CH(OH)C(O)-D-Gal-beta-(1-3)-4,6-CH3(COO)C-D-Glc-beta-(1-4)-D-Glc-beta-(1-4)-D-Glc-beta-(1-6)]-2-O-Ac-D-Glc-alpha-(1-: + phosphate: HO4P | CCO-CYTOSOL | - | - | -
RXN-12809_REVERSE | phosphate: HO4P + [6)-D-GlcA-beta-(1-4)-2-O-Ac-D-GlcA-beta-(1-4)-D-Glc-beta-(1-4)-[3-O-CH3-CH2CH(OH)C(O)-D-Gal-beta-(1-3)-4,6-CH3(COO)C-D-Glc-beta-(1-4)-D-Glc-beta-(1-4)-D-Glc-beta-(1-6)]-2-O-Ac-D-Glc-alpha-(1-: -> phosphoenolpyruvate: C3H2O6P + [6)-D-GlcA-beta-(1-4)-2-O-Ac-D-GlcA-beta-(1-4)-D-Glc-beta-(1-4)-[3-O-CH3-CH2CH(OH)C(O)-D-Gal-beta-(1-3)-D-Glc-beta-(1-4)-D-Glc-beta-(1-4)-D-Glc-beta-(1-6)]-2-O-Ac-D-Glc-alpha-(1-: | CCO-CYTOSOL | - | - | -
_2.7.3.9-RXN: 2.7.3.9-RXN | phosphoenolpyruvate: C3H2O6P + a [protein]-L-histidine: <-> pyruvate: C3H3O3 + a protein-Npi-phospho-L-histidine: | CCO-CYTOSOL | - | - | -
_1.1.2.5-RXN: 1.1.2.5-RXN | 2 an oxidized cytochrome c-553: + (R)-lactate: C3H5O3 <-> 2 a reduced cytochrome c-553: + pyruvate: C3H3O3 | CCO-CYTOSOL | - | - | -
N-METHYLALANINE-DEHYDROGENASE-RXN: N-methyl-L-alanine:NADP+ oxidoreductase (demethylating, deaminating) | N-methyl-L-alanine: C4H9NO2 + H2O: H2O + NADP+: C21H25N7O17P3 <-> methylamine: CH6N + pyruvate: C3H3O3 + NADPH: C21H26N7O17P3 + H+: H | CCO-CYTOSOL | - | - | -
RXN-8673: sarcosine:oxygen oxidoreductase (deaminating) | sarcosine: C3H7NO2 + H2O: H2O + oxygen: O2 <-> glyoxylate: C2HO3 + methylamine: CH6N + hydrogen peroxide: H2O2 | CCO-CYTOSOL | - | - | -
RXN-11141 | S-ureidoglycine: C3H7N3O3 + glyoxylate: C2HO3 <-> oxalurate: C3H3N2O4 + glycine: C2H5NO2 | CCO-CYTOSOL | - | - | -
RXN-12221: ureidoglycine aminotransferase | S-ureidoglycine: C3H7N3O3 + a 2-oxo carboxylate: <-> oxalurate: C3H3N2O4 + an L-amino acid: | CCO-CYTOSOL | - | - | -
RXN-12221_REVERSE | an L-amino acid: + oxalurate: C3H3N2O4 -> a 2-oxo carboxylate: + S-ureidoglycine: C3H7N3O3 | CCO-CYTOSOL | - | - | -
S-2-HYDROXY-ACID-OXIDASE-RXN: (S)-2-hydroxy-acid oxidase | oxygen: O2 + an (S)-2-hydroxyacid: <-> hydrogen peroxide: H2O2 + a 2-oxo carboxylate: + H+: H | CCO-CYTOSOL | - | - | -
GALACTOSE-OXIDASE-RXN: D-Galactose:oxygen 6-oxidoreductase | beta-D-galactose: C6H12O6 + oxygen: O2 <-> D-galacto-hexodialdose: C6H10O6 + hydrogen peroxide: H2O2 | CCO-CYTOSOL | - | - | -
GALACTOSE-OXIDASE-RXN_REVERSE | D-galacto-hexodialdose: C6H10O6 + hydrogen peroxide: H2O2 -> oxygen: O2 + beta-D-galactose: C6H12O6 | CCO-CYTOSOL | - | - | -
_3.2.1.145-RXN: 3.2.1.145-RXN | an oligosaccharide with beta-1,3-linked-galactose: <-> an oligosaccharide with beta-1,3-linked-galactose: + beta-D-galactose: C6H12O6 | CCO-CYTOSOL | - | - | -
_3.2.1.146-RXN: 3.2.1.146-RXN | a beta-D-galactofuranoside: C6H12O6 <-> beta-D-galactose: C6H12O6 | CCO-CYTOSOL | - | - | -
_3.2.1.23-RXN: 3.2.1.23-RXN | a galactosylated galactose acceptor: + H2O: H2O <-> a non galactosylated galactose acceptor: + beta-D-galactose: C6H12O6 | CCO-CYTOSOL | - | - | -
_3.2.1.47-RXN: 3.2.1.47-RXN | a D-galactosyl-(1-4)-beta-D-galactosyl-(1-4)-beta-D-glucosyl-(1--1)-ceramide: + H2O: H2O <-> a beta-D-galactosyl-(1-4)-beta-D-glucosyl-(1--1)-ceramide: + beta-D-galactose: C6H12O6 | CCO-CYTOSOL | - | - | -
_3.2.1.89-RXN: 3.2.1.89-RXN | a plant arabinogalactan type I: <-> beta-D-galactose: C6H12O6 | CCO-CYTOSOL | - | - | -
GALACTOSYLCERAMIDASE-RXN: D-galactosyl-N-acylsphingosine galactohydrolase | a cerebroside: + H2O: H2O <-> a ceramide: + beta-D-galactose: C6H12O6 | CCO-CYTOSOL | - | - | -
SPHINGOSINE-N-ACYLTRANSFERASE-RXN: acyl-CoA:sphingosine N-acyltransferase | an acyl-CoA: + sphingosine: C18H38NO2 <-> a ceramide: + coenzyme A: C21H32N7O16P3S + H+: H | CCO-CYTOSOL | - | - | -
_2.3.1.23-RXN: 2.3.1.23-RXN | an acyl-CoA: + a 2-lysophosphatidylcholine: <-> a phosphatidylcholine: + coenzyme A: C21H32N7O16P3S | CCO-CYTOSOL | - | - | -
GALACTOACETYLTRAN-RXN: acetyl-CoA:beta-D-galactoside 6-acetyltransferase | a beta-D-galactoside: + acetyl-CoA: C23H34N7O17P3S <-> a 6-acetyl-beta-D-galactoside: + coenzyme A: C21H32N7O16P3S | CCO-CYTOSOL | - | - | -
GENTAMICIN-2-N-ACETYLTRANSFERASE-RXN: Acetyl-CoA:gentamicin-C1a N2'-acetyltransferase | gentamicin-C1a: C19H44N5O7 + acetyl-CoA: C23H34N7O17P3S <-> H+: H + N2+-acetylgentamicin C1A: C21H45N5O8 + coenzyme A: C21H32N7O16P3S | CCO-CYTOSOL | - | - | -
GENTAMICIN-3-N-ACETYLTRANSFERASE-RXN: Acetyl-CoA:gentamicin-C N3'-acetyltransferase | gentamicin-C: + acetyl-CoA: C23H34N7O17P3S <-> N3+-acetylgentamicin C: + coenzyme A: C21H32N7O16P3S | CCO-CYTOSOL | - | - | -
GLUTAMINE-N-ACYLTRANSFERASE-RXN: acyl-CoA:L-glutamine N-acyltransferase | an acyl-CoA: + L-glutamine: C5H10N2O3 <-> an N-acyl-L-glutamine: + coenzyme A: C21H32N7O16P3S | CCO-CYTOSOL | - | - | -
GLYCINE-N-ACYLTRANSFERASE-RXN: acyl-CoA:glycine N-acyltransferase | an acyl-CoA: + glycine: C2H5NO2 <-> an N-acylglycine: + coenzyme A: C21H32N7O16P3S | CCO-CYTOSOL | - | - | -
GLYCOPROTEIN-N-PALMITOYLTRANSFERASE-RXN: glycoprotein N-palmitoyltransferase | a glycoprotein: + palmitoyl-CoA: C37H62N7O17P3S <-> a palmitoylglycoprotein: + coenzyme A: C21H32N7O16P3S + H2O: H2O | CCO-CYTOSOL | - | - | -
GLYCOPROTEIN-O-FATTY-ACYLTRANSFERASE-RXN: Fatty-acyl-CoA:mucus-glycoprotein fatty-acyltransferase | mucus glycoprotein: C28H47N5O18 + palmitoyl-CoA: C37H62N7O17P3S <-> O-palmitoylglycoprotein: C44H77N5O19 + coenzyme A: C21H32N7O16P3S | CCO-CYTOSOL | - | - | -
STEROL-O-ACYLTRANSFERASE-RXN: ACAT | an acyl-CoA: + cholesterol: C27H46O <-> a cholesterol ester: + coenzyme A: C21H32N7O16P3S | CCO-CYTOSOL | - | - | -
HYDROGEN-SULFIDE-S-ACETYLTRANSFERASE-RXN: Hydrogen-sulfide S-acetyltransferase | hydrogen sulfide: H2S + acetyl-CoA: C23H34N7O17P3S <-> H+: H + thioacetate: C2H3OS + coenzyme A: C21H32N7O16P3S | CCO-CYTOSOL | - | - | -
IMIDAZOLE-N-ACETYLTRANSFERASE-RXN: Acetyl-CoA:imidazole N-acetyltransferase | imidazole: C3H4N2 + acetyl-CoA: C23H34N7O17P3S <-> N-acetylimidazole: C5H6N2O + coenzyme A: C21H32N7O16P3S | CCO-CYTOSOL | - | - | -
DECYLCITRATE-SYNTHASE-RXN: (2S,3S)-2-Hydroxytridecane-1,2,3-tricarboxylate oxaloacetate-lyase | oxaloacetate: C4H2O5 + H2O: H2O + lauroyl-CoA: C33H54N7O17P3S <-> H+: H + (2S,3S)-2-hydroxytridecane-1,2,3-tricarboxylate: C16H25O7 + coenzyme A: C21H32N7O16P3S | CCO-CYTOSOL | - | - | -
DECYLHOMOCITRATE-SYNTHASE-RXN: 3-Hydroxytetradecane-1,3,4-tricarboxylate 2-oxoglutarate-lyase | lauroyl-CoA: C33H54N7O17P3S + 2-oxoglutarate: C5H4O5 + H2O: H2O <-> H+: H + 3-hydroxytetradecane-1,3,4-tricarboxylate: C17H27O7 + coenzyme A: C21H32N7O16P3S | CCO-CYTOSOL | - | - | -
_2-ETHYLMALATE-SYNTHASE-RXN: 2-ETHYLMALATE-SYNTHASE-RXN | 2-oxobutanoate: C4H5O3 + H2O: H2O + acetyl-CoA: C23H34N7O17P3S <-> H+: H + (R)-2-Ethylmalate: C6H8O5 + coenzyme A: C21H32N7O16P3S | CCO-CYTOSOL | - | - | -
_2-METHYLCITRATE-SYNTHASE-RXN: 2-METHYLCITRATE-SYNTHASE-RXN | oxaloacetate: C4H2O5 + H2O: H2O + propanoyl-CoA: C24H36N7O17P3S <-> H+: H + (2S,3S)-2-methylcitrate: C7H7O7 + coenzyme A: C21H32N7O16P3S | CCO-CYTOSOL | - | - | -
_3-ETHYLMALATE-SYNTHASE-RXN: 3-ETHYLMALATE-SYNTHASE-RXN | glyoxylate: C2HO3 + H2O: H2O + butanoyl-CoA: C25H38N7O17P3S <-> H+: H + 3-ethylmalate: C6H8O5 + coenzyme A: C21H32N7O16P3S | CCO-CYTOSOL | - | - | -
_3-PROPYLMALATE-SYNTHASE-RXN: 3-PROPYLMALATE-SYNTHASE-RXN | pentanoyl-CoA: C26H43N7O17P3S + glyoxylate: C2HO3 + H2O: H2O <-> 4 H+: H + 3-propylmalate: C7H10O5 + coenzyme A: C21H32N7O16P3S | CCO-CYTOSOL | - | - | -
HYDGLUTSYN-RXN: 2-hydroxyglutarate glyoxylate-lyase (CoA-propanoylating) | propanoyl-CoA: C24H36N7O17P3S + H2O: H2O + glyoxylate: C2HO3 <-> 2-hydroxyglutarate: C5H6O5 + H+: H + coenzyme A: C21H32N7O16P3S | CCO-CYTOSOL | - | - | -
RXN-9626: fatty-acid-CoA thioesterase (tetradecanoate) | myristoyl-CoA: C35H58N7O17P3S + H2O: H2O <-> H+: H + myristate: C14H27O2 + coenzyme A: C21H32N7O16P3S | CCO-CYTOSOL | - | - | -
RXN-11749: fluoroacetyl-CoA hydrolase | fluoroacetyl-CoA: C23H33N7O17FP3S + H2O: H2O <-> H+: H + fluoroacetate: C2H2O2F + coenzyme A: C21H32N7O16P3S | CCO-CYTOSOL | - | - | -
SUCCINYL-COA-HYDROLASE-RXN: Succinyl-CoA hydrolase | succinyl-CoA: C25H35N7O19P3S + H2O: H2O <-> H+: H + succinate: C4H4O4 + coenzyme A: C21H32N7O16P3S | CCO-CYTOSOL | - | - | -
_3.1.2.18-RXN: 3.1.2.18-RXN | an acyl-CoA: + H2O: H2O <-> coenzyme A: C21H32N7O16P3S + a carboxylate: + H+: H | CCO-CYTOSOL | - | - | -
_3.1.2.19-RXN: 3.1.2.19-RXN | an acyl-CoA: + H2O: H2O <-> coenzyme A: C21H32N7O16P3S + a carboxylate: + H+: H | CCO-CYTOSOL | - | - | -
_3.1.2.25-RXN: 3.1.2.25-RXN | phenylglyoxylyl-CoA: C29H36N7O18P3S + H2O: H2O <-> phenylglyoxylate: C8H5O3 + H+: H + coenzyme A: C21H32N7O16P3S | CCO-CYTOSOL | - | - | -
HYDROXYMETHYLGLUTARYL-COA-HYDROLASE-RXN: (S)-3-Hydroxy-3-methylglutaryl-CoA hydrolase | H2O: H2O + (S)-3-hydroxy-3-methylglutaryl-CoA: C27H39N7O20P3S <-> H+: H + 3-hydroxy-3-methylglutarate: C6H8O5 + coenzyme A: C21H32N7O16P3S | CCO-CYTOSOL | - | - | -
RXN-7614 | ATP: C10H12N5O13P3 + o-succinylbenzoate: C11H8O5 + coenzyme A: C21H32N7O16P3S -> 4-(2+-carboxyphenyl)-4-oxobutyryl-CoA: C32H39N7O20P3S + ADP: C10H12N5O10P2 + phosphate: HO4P | CCO-CYTOSOL | - | - | -
POLYNUCLEOTIDE-5-HYDROXYL-KINASE-RXN_REVERSE | a 5+-phospho-DNA: + ADP: C10H12N5O10P2 -> a 5+-Dephospho-DNA: + ATP: C10H12N5O13P3 | CCO-CYTOSOL | - | - | -
_2.7.9.3-RXN: 2.7.9.3-RXN | H2O: H2O + selenide: Se + ATP: C10H12N5O13P3 -> selenophosphate: HO3PSe + phosphate: HO4P + AMP: C10H12N5O7P | CCO-CYTOSOL | - | - | -
_6.1.1.13-RXN_REVERSE: 6.1.1.13-RXN_REVERSE | diphosphate: HO7P2 + O-D-Alanyl-poly(ribitol phosphate): + H+: H + AMP: C10H12N5O7P -> D-alanine: C3H7NO2 + poly(ribitol phosphate): + ATP: C10H12N5O13P3 | CCO-CYTOSOL | - | - | -
_3.5.2.14-RXN: 3.5.2.14-RXN | 2 H2O: H2O + N-methylhydantoin: C4H6N2O2 + ATP: C10H12N5O13P3 -> 2 H+: H + N-carbamoylsarcosine: C4H7N2O3 + phosphate: HO4P + ADP: C10H12N5O10P2 | CCO-CYTOSOL | - | - | -
XYLITOL-KINASE-RXN_REVERSE | ADP: C10H12N5O10P2 + H+: H + xylitol 5-phosphate: C5H11O8P -> D-xylitol: C5H12O5 + ATP: C10H12N5O13P3 | CCO-CYTOSOL | - | - | -
_5-OXOPROLINASE-ATP-HYDROLYSING-RXN: 5-OXOPROLINASE-ATP-HYDROLYSING-RXN | 5-oxoproline: C5H6NO3 + 2 H2O: H2O + ATP: C10H12N5O13P3 -> H+: H + L-glutamate: C5H8NO4 + phosphate: HO4P + ADP: C10H12N5O10P2 | CCO-CYTOSOL | - | - | -
ALKYLGLYCEROL-KINASE-RXN_REVERSE | H+: H + ADP: C10H12N5O10P2 + a 1-alkyl-sn-glycerol-3-phosphate: -> 1-alkyl-sn-glycerol: + ATP: C10H12N5O13P3 | CCO-CYTOSOL | - | - | -
RXN-12819: P1,P6-bis(5'-adenosyl)hexaphosphate nucleotidohydrolase (ATP-forming) | 5+,5+++-diadenosine hexaphosphate: C20H24N10O25P6 + H2O: H2O <-> 2 ATP: C10H12N5O13P3 + 2 H+: H | CCO-CYTOSOL | - | - | -
_4.2.1.93-RXN: 4.2.1.93-RXN | (S)-NADHX: C21H29N7O15P2 + ATP: C10H12N5O13P3 -> H+: H + phosphate: HO4P + NADH: C21H27N7O14P2 + ADP: C10H12N5O10P2 | CCO-CYTOSOL | - | - | -
RXN-761_REVERSE | ADP: C10H12N5O10P2 + H+: H + trehalose 6-phosphate: C12H21O14P -> alpha-D-glucose 6-phosphate: C6H11O9P + ADP-alpha-D-glucose: C16H23N5O15P2 | CCO-CYTOSOL | - | - | -
_2.4.1.36-RXN: 2.4.1.36-RXN | GDP-alpha-D-glucose: C16H23N5O16P2 + alpha-D-glucose 6-phosphate: C6H11O9P -> H+: H + GDP: C10H12N5O11P2 + trehalose 6-phosphate: C12H21O14P | CCO-CYTOSOL | - | - | -
_2.4.1.57-RXN: 2.4.1.57-RXN | GDP-alpha-D-mannose: C16H23N5O16P2 + 1-phosphatidyl-myo-inositol: <-> H+: H + 1-phosphatidyl-myo-inositol 2-mannose: + GDP: C10H12N5O11P2 | CCO-CYTOSOL | - | - | -
_2.4.1.65-RXN: 2.4.1.65-RXN | GDP-L-fucose: C16H23N5O15P2 + 1,3-beta-D-galactosyl-N-acetyl-D-glucosaminyl-R: <-> H+: H + 1,3-beta-D-galactosyl-(alpha-1,4-L-fucosyl)-N-acetyl-D-glucosaminyl- R: + GDP: C10H12N5O11P2 | CCO-CYTOSOL | - | - | -
_2.4.1.68-RXN: 2.4.1.68-RXN | GDP-L-fucose: C16H23N5O15P2 + N4-{N-acetyl-beta-D-glucosaminyl-(1,2)-alpha-D-mannosyl-(1,3)-[N-acetyl-beta-D-glucosaminyl-(1,2)-alpha-D-mannosyl-(1,6)]-beta-D-mannosyl-(1,4)-N-acetyl-beta-D-glucosaminyl-(1,4)-N-acetyl-beta-D-glucosaminyl}asparagine: C54H90N6O38 <-> H+: H + GDP: C10H12N5O11P2 + N4-{N-acetyl-beta-D-glucosaminyl-(1,2)-alpha-D-mannosyl-(1,3)-[N-acetyl-beta-D-glucosaminyl-(1,2)-alpha-D-mannosyl-(1,6)]-beta-D-mannosyl-(1,4)-N-acetyl-beta-D-glucosaminyl-(1,4)-[alpha-L-fucosyl-(1,6)]-N-acetyl-beta-D-glucosaminyl}asparagine: C60H100N6O42 | CCO-CYTOSOL | - | - | -
HYDROXYLYSINE-KINASE-RXN: GTP:5-hydroxy-L-lysine O-phosphotransferase | 5-hydroxy-L-lysine: C6H15N2O3 + GTP: C10H12N5O14P3 <-> H+: H + 5-phosphonooxy-L-lysine: C6H14N2O6P + GDP: C10H12N5O11P2 | CCO-CYTOSOL | - | - | -
PHOSPHOGLYCERATE-KINASE-GTP-RXN: GTP:3-phospho-D-glycerate 1-phosphotransferase | 3-phospho-D-glycerate: C3H4O7P + GTP: C10H12N5O14P3 <-> 1,3-bisphospho-D-glycerate: C3H4O10P2 + GDP: C10H12N5O11P2 | CCO-CYTOSOL | - | - | -
_1.2.1.13-RXN: 1.2.1.13-RXN | 1,3-bisphospho-D-glycerate: C3H4O10P2 + NADPH: C21H26N7O17P3 + H+: H -> D-glyceraldehyde-3-phosphate: C3H5O6P + phosphate: HO4P + NADP+: C21H25N7O17P3 | CCO-CYTOSOL | - | - | -
_1.2.1.9-RXN: 1.2.1.9-RXN | D-glyceraldehyde-3-phosphate: C3H5O6P + NADP+: C21H25N7O17P3 + H2O: H2O -> 2 H+: H + 3-phospho-D-glycerate: C3H4O7P + NADPH: C21H26N7O17P3 | CCO-CYTOSOL | - | - | -
_1.2.7.6-RXN: 1.2.7.6-RXN | D-glyceraldehyde-3-phosphate: C3H5O6P + H2O: H2O + 2 an oxidized ferredoxin: <-> 3-phospho-D-glycerate: C3H4O7P + 2 H+: H + 2 a reduced ferredoxin: | CCO-CYTOSOL | - | - | -
RXN-8851: GPG synthase | an NDP-alpha-D-glucose: + 3-phospho-D-glycerate: C3H4O7P <-> 2-O-(alpha-D-glucopyranosyl)-3-phospho-D-glycerate: C9H14O12P + a nucleoside diphosphate: + H+: H | CCO-CYTOSOL | - | - | -
RXN-8851_REVERSE | H+: H + a nucleoside diphosphate: + 2-O-(alpha-D-glucopyranosyl)-3-phospho-D-glycerate: C9H14O12P -> 3-phospho-D-glycerate: C3H4O7P + an NDP-alpha-D-glucose: | CCO-CYTOSOL | - | - | -
_2.7.4.17-RXN: 2.7.4.17-RXN | 1,3-bisphospho-D-glycerate: C3H4O10P2 + long chain polyphosphate: H7O16P5 <-> 3-phospho-D-glycerate: C3H4O7P + long chain polyphosphate: H7O16P5 | CCO-CYTOSOL | - | - | -
_3PGAREARR-RXN: 3PGAREARR-RXN | 3-phospho-D-glycerate: C3H4O7P <-> 2-phospho-D-glycerate: C3H4O7P | CCO-CYTOSOL | - | - | -
_2PGADEHYDRAT-RXN: 2PGADEHYDRAT-RXN | 2-phospho-D-glycerate: C3H4O7P <-> phosphoenolpyruvate: C3H2O6P + H2O: H2O | CCO-CYTOSOL | - | - | -
PHOSPHOENOLPYRUVATE-PHOSPHATASE-RXN: Phosphoenolpyruvate phosphohydrolase | H2O: H2O + phosphoenolpyruvate: C3H2O6P <-> phosphate: HO4P + pyruvate: C3H3O3 | CCO-CYTOSOL | - | - | -
_1.5.1.24-RXN: 1.5.1.24-RXN | H2O: H2O + NADP+: C21H25N7O17P3 + N5-(L-1-carboxyethyl)-L-ornithine: C8H16N2O4 <-> H+: H + NADPH: C21H26N7O17P3 + pyruvate: C3H3O3 + L-ornithine: C5H13N2O2 | CCO-CYTOSOL | - | - | -
ORNITHINE--OXO-ACID-AMINOTRANSFERASE-RXN: L-ornithine 5-aminotransferase | L-ornithine: C5H13N2O2 + a 2-oxo carboxylate: <-> a standard alpha amino acid: + L-glutamate gamma-semialdehyde: C5H9NO3 | CCO-CYTOSOL | - | - | -
GAMMA-GLUTAMYLTRANSFERASE-RXN[CCO-CYTOSOL]-5-L-GLUTAMYL-PEPTIDE/Amino-Acids-20//5-L-GLUTAMYL-L-AMINO-ACID/Peptides.85. | a (5-L-glutamyl)-L-peptide: + a standard alpha amino acid: <-> a 5-L-glutamyl-L-amino acid: + a peptide: | CCO-CYTOSOL | - | - | -
_3.4.11.10-RXN: 3.4.11.10-RXN | a protein: <-> a peptide: + N-terminal amino acid: | CCO-CYTOSOL | - | - | -
_3.4.11.13-RXN: 3.4.11.13-RXN | a protein: <-> a peptide: + N-terminal amino acid: | CCO-CYTOSOL | - | - | -
_3.4.11.14-RXN: 3.4.11.14-RXN | a protein: <-> a peptide: + N-terminal amino acid: | CCO-CYTOSOL | - | - | -
_3.4.11.22-RXN: 3.4.11.22-RXN | a protein: <-> N-terminal amino acid: + a peptide: | CCO-CYTOSOL | - | - | -
RXN0-5204: RXN0-5051 | a peptide: <-> N-terminal amino acid: + a protein: | CCO-CYTOSOL | - | - | -
RXN0-5194 | S-adenosyl-L-methionine: C15H23N6O5S + a protein: <-> a methylated protein: | CCO-CYTOSOL | - | - | -
RXN0-5194_REVERSE | a methylated protein: -> a protein: + S-adenosyl-L-methionine: C15H23N6O5S | CCO-CYTOSOL | - | - | -
ARGINYLTRANSFERASE-RXN: L-arginyl-tRNA:protein arginyltransferase | a protein: + L-arginyl-tRNAarg: <-> a [protein]-L-arginine: + tRNAarg: | CCO-CYTOSOL | - | - | -
ARGINYLTRANSFERASE-RXN_REVERSE | a [protein]-L-arginine: + tRNAarg: -> L-arginyl-tRNAarg: + a protein: | CCO-CYTOSOL | - | - | -
_3.1.2.22-RXN: 3.1.2.22-RXN | a palmitoyl protein: + H2O: H2O <-> palmitate: C16H31O2 + a protein: | CCO-CYTOSOL | - | - | -
_3.1.3.16-RXN: 3.1.3.16-RXN | H2O: H2O + a phosphoprotein: <-> phosphate: HO4P + a protein: | CCO-CYTOSOL | - | - | -
_3.4.11.15-RXN: 3.4.11.15-RXN | a protein: <-> a peptide: + a peptide: | CCO-CYTOSOL | - | - | -
_3.4.11.17-RXN: 3.4.11.17-RXN | a protein with N-terminal tryptophan: <-> a peptide: + L-tryptophan: C11H12N2O2 | CCO-CYTOSOL | - | - | -
_3.4.11.19-RXN: 3.4.11.19-RXN | a protein with N-terminal D-amino acid: <-> a peptide: + a D-amino acid: | CCO-CYTOSOL | - | - | -
_3.5.1.81-RXN: 3.5.1.81-RXN | an N-acyl-D-amino acid: + H2O: H2O <-> a D-amino acid: + an acid: | CCO-CYTOSOL | - | - | -
_3.5.1.81-RXN_REVERSE: 3.5.1.81-RXN_REVERSE | an acid: + a D-amino acid: -> an N-acyl-D-amino acid: + H2O: H2O | CCO-CYTOSOL | - | - | -
RXN0-6277 | d-biotin d-sulfoxide: C10H15N2O4S + a reduced thioredoxin: <-> biotin: C10H15N2O3S + an oxidized thioredoxin: + H2O: H2O | CCO-CYTOSOL | - | - | -
BIOTINIDASE-RXN_REVERSE | biotin: C10H15N2O3S + H+: H + ammonia: H3N -> H2O: H2O + biotin amide: C10H17N3O2S | CCO-CYTOSOL | - | - | -
CATECHOL-OXIDASE-DIMERIZING-RXN: Catechol:oxygen oxidoreductase (dimerizing) | 4 catechol: C6H6O2 + 3 oxygen: O2 <-> 6 H2O: H2O + 2 dibenzo[1,4]dioxin-2,3-dione: C12H6O4 | CCO-CYTOSOL | - | - | -
CATECHOL-OXIDASE-DIMERIZING-RXN_REVERSE | 6 H2O: H2O + 2 dibenzo[1,4]dioxin-2,3-dione: C12H6O4 -> 3 oxygen: O2 + 4 catechol: C6H6O2 | CCO-CYTOSOL | - | - | -
_1.3.1.20-RXN: 1.3.1.20-RXN | trans-1,2-dihydrobenzene-1,2-diol: C6H8O2 + NADP+: C21H25N7O17P3 <-> catechol: C6H6O2 + NADPH: C21H26N7O17P3 + H+: H | CCO-CYTOSOL | - | - | -
O-PYROCATECHUATE-DECARBOXYLASE-RXN_REVERSE | catechol: C6H6O2 + CO2: CO2 -> 2,3-dihydroxybenzoate: C7H5O4 + H+: H | CCO-CYTOSOL | - | - | -
RXN-8843 | 2 H+: H + 2-oxo-4-hydroxyhexanoate: C6H7O4 -> propanal: C3H6O + pyruvate: C3H3O3 | CCO-CYTOSOL | - | - | -
RXN-9561 | norfuraneol: C5H5O3 + propanal: C3H6O -> (2E)-4-hydroxy-5-methyl-2-propylidene-3(2H)-furanone: C8H9O3 + H2O: H2O | CCO-CYTOSOL | - | - | -
THIAMIN-OXIDASE-RXN: Thiamin:oxygen 5-oxidoreductase | thiamin: C12H17N4OS + H2O: H2O + 2 oxygen: O2 <-> H+: H + thiamine acetate: C12H14N4O2S + 2 hydrogen peroxide: H2O2 | CCO-CYTOSOL | - | - | -
THIAMIN-OXIDASE-RXN_REVERSE | H+: H + thiamine acetate: C12H14N4O2S + 2 hydrogen peroxide: H2O2 -> H2O: H2O + 2 oxygen: O2 + thiamin: C12H17N4OS | CCO-CYTOSOL | - | - | -
RXN-9071 | emodin anthrone: C15H12O4 + emodin anthrone: C15H12O4 + oxygen: O2 -> emodin dianthrone: C30H20O8 + 2 H2O: H2O | CCO-CYTOSOL | - | - | -
_1.1.4.1-RXN: 1.1.4.1-RXN | phylloquinone: C31H46O2 + H2O: H2O + oxidized dithiothreitol: C4H8O2S2 <-> dithiothreitol: C4H10O2S2 + vitamin K 2,3-epoxide: C31H46O3 | CCO-CYTOSOL | - | - | -
_1.1.4.2-RXN: 1.1.4.2-RXN | H2O: H2O + oxidized dithiothreitol: C4H8O2S2 + 3-hydroxy-2-methyl-3-phytyl-2,3-dihydronaphthoquinone: C31H48O3 <-> dithiothreitol: C4H10O2S2 + vitamin K 2,3-epoxide: C31H46O3 | CCO-CYTOSOL | - | - | -
_1.1.4.1-RXN_REVERSE: 1.1.4.1-RXN_REVERSE | dithiothreitol: C4H10O2S2 + vitamin K 2,3-epoxide: C31H46O3 -> phylloquinone: C31H46O2 + H2O: H2O + oxidized dithiothreitol: C4H8O2S2 | CCO-CYTOSOL | - | - | -
LACCASE-RXN | 4 a benzenediol: + oxygen: O2 <-> 4 a benzosemiquinone: + 2 H2O: H2O | CCO-CYTOSOL | - | - | -